One subsystem of EMBL GEMs Clostridium symbiosum WAL 14163, a genome-scale metabolic model of Clostridium symbiosum WAL 14163: 8 reactions and 14 genes.
The model file names no subsystems; reactions are grouped by the subsystem or pathway that their identifiers have in BiGG, VMH, KEGG or MetaCyc, so a group may be only a fragment of its pathway.

- L-Alanine <=> D-Alanine in the cytosol. Alanine racemase (EC 5.1.1.1), encoded by WP_003503601.1 or WP_003504413.1.
- 2-Oxoglutarate + L-Alanine <=> L-Glutamate + Pyruvate in the cytosol. L-alanine transaminase (EC 2.6.1.2), encoded by QMP28_RS01660 [WP_003500935_1] or WP_003501758.1.
- 2-Oxoglutarate + L-Aspartate <=> L-Glutamate + Oxaloacetate in the cytosol. Aspartate transaminase (EC 2.6.1.1), encoded by WP_003497240.1 or WP_003497909.1 or WP_003501758.1 or WP_003502067.1.
- L-Alanine + Oxaloacetate <=> L-Aspartate + Pyruvate in the cytosol. E L-alanine-alpha-keto acid aminotransferase (EC 2.6.1.12), encoded by QMP28_RS20930 [WP_003497702_1].
- L-Aspartate + ATP + L-Glutamine + H2O => AMP + L-Asparagine + L-Glutamate + H+ + Diphosphate in the cytosol. Asparagine synthase (glutamine-hydrolysing) (EC 6.3.5.4), encoded by WP_003497477.1 or asnB [WP_003504424_1].
- L-Asparagine + H2O => L-Aspartate + Ammonium in the cytosol. L-asparaginase (EC 3.5.1.38), encoded by WP_003502159.1 or QMP28_RS03195 [WP_003502932_1].
- L-Aspartate + ATP + Ammonium => AMP + L-Asparagine + H+ + Diphosphate in the cytosol. Asparagine synthetase (EC 6.3.1.1), encoded by WP_004462230.1.
- 4-Phospho-L-aspartate + H+ + NADPH => L-Aspartate 4-semialdehyde + NADP+ + Phosphate in the cytosol. Aspartate semialdehyde dehydrogenase  irreversible (EC 1.2.1.11), encoded by WP_009298123.1.

Genes: WP_003503601.1, WP_003504413.1, QMP28_RS01660, WP_003501758.1, WP_009298123.1, WP_003502159.1, QMP28_RS03195, WP_003497477.1, asnB, WP_004462230.1, WP_003497240.1, WP_003497909.1, WP_003502067.1, QMP28_RS20930

Subsystem: Alanine and Aspartate Metabolism